# Propanoate metabolism - Francisella tularensis subsp. holarctica 425
KEGG pathway ftz00640
Organism: Francisella tularensis subsp. holarctica 425 (Prokaryotes > Bacteria > other Gammaproteobacteria > Francisella)
The steps and any description are KEGG's general ones. This genome's genes are matched to them by orthology.
Class: Metabolism > Carbohydrate metabolism

[Reactions]
- (Z)-But-2-ene-1,2,3-tricarboxylate <=> (2S,3R)-3-Hydroxybutane-1,2,3-tricarboxylate. (2S,3R)-3-Hydroxybutane-1,2,3-tricarboxylate <=> (Z)-But-2-ene-1,2,3-tricarboxylate + H2O (R04425, EC 4.2.1.99). Catalysed by aconitate hydratase A / 2-methylisocitrate dehydratase: acnA (CH68_1924).
- Propanoyl-CoA <=> Propionyladenylate. Propionyladenylate + CoA <=> AMP + Propanoyl-CoA (R00926, EC 6.2.1.1). Catalysed by acetyl-CoA synthetase: CH68_1466.
- Propionyladenylate <=> Propanoate. ATP + Propanoate <=> Diphosphate + Propionyladenylate (R01354, EC 6.2.1.1). Catalysed by acetyl-CoA synthetase: CH68_1466.
- Propanoyl phosphate <=> Propanoyl-CoA. Propanoyl-CoA + Orthophosphate <=> Propanoyl phosphate + CoA (R00921, EC 2.3.1.8). Catalysed by phosphate acetyltransferase: pta (CH68_4).
- Enzyme N6-(dihydrolipoyl)lysine => Enzyme N6-(lipoyl)lysine. Enzyme N6-(dihydrolipoyl)lysine + NAD+ <=> Enzyme N6-(lipoyl)lysine + NADH + H+ (R07618, EC 1.8.1.4). Catalysed by dihydrolipoyl dehydrogenase: lpdA (CH68_331).
- Propanoate <=> Propanoyl phosphate. ATP + Propanoate <=> ADP + Propanoyl phosphate (R01353, EC 2.7.2.1). Catalysed by acetate kinase: ackA (CH68_3).
- Acetyl-CoA => Malonyl-CoA. ATP + Acetyl-CoA + HCO3- <=> ADP + Orthophosphate + Malonyl-CoA (R00742, EC 6.4.1.2). Catalysed by acetyl-CoA carboxylase, biotin carboxylase subunit: accC (CH68_1723); acetyl-CoA carboxylase carboxyl transferase subunit alpha: accA (CH68_312); acetyl-CoA carboxylase carboxyl transferase subunit beta: accD (CH68_1417); acetyl-CoA carboxylase biotin carboxyl carrier protein: accB (CH68_1724).
- Succinate <=> Succinyl-CoA. ATP + Succinate + CoA <=> ADP + Orthophosphate + Succinyl-CoA (R00405, EC 6.2.1.5). Catalysed by succinyl-CoA synthetase alpha subunit: sucD (CH68_1683); succinyl-CoA synthetase beta subunit: sucC (CH68_1682).
- Methylglyoxal => Hydroxyacetone. Methylglyoxal + NADPH + H+ <=> Hydroxyacetone + NADP+ (R02528, EC 1.1.1.-). Catalysed by NADP-dependent alcohol dehydrogenase: CH68_1045.

[Compounds on the reference map, across all species]
Acetyl-CoA; Oxaloacetate; Succinate; Thiamin diphosphate; Malonyl-CoA; Succinyl-CoA; beta-Alanine; Propanoyl-CoA; 2-Oxobutanoate; Glycerone phosphate; Propanoate; (S)-Lactate; 3-Oxopropanoate; (S)-Lactaldehyde; Propanal; Acrylic acid; Methylglyoxal; Propane-1,2-diol; (S)-Methylmalonyl-CoA; Propynoate; Lactoyl-CoA; Propenoyl-CoA; 3-Hydroxypropanoate; (R)-Methylmalonyl-CoA; Methylmalonate; 2-Methylcitrate; beta-Alanyl-CoA; Propanoyl phosphate; (Z)-But-2-ene-1,2,3-tricarboxylate; (2S,3R)-3-Hydroxybutane-1,2,3-tricarboxylate; Hydroxyacetone; 3-Hydroxypropionyl-CoA; Propane-1-ol; Propionyladenylate; 2-Hydroxybutanoic acid; 3-Oxopropionyl-CoA; (S)-Methylmalonate semialdehyde; Enzyme N6-(lipoyl)lysine; Enzyme N6-(dihydrolipoyl)lysine; 2-(alpha-Hydroxypropyl)thiamine diphosphate; Enzyme N6-(S-propyldihydrolipoyl)lysine; 2-Methyl-trans-aconitate

[Related pathways]
- Glycolysis / Gluconeogenesis; Citrate cycle (TCA cycle); Glycine, serine and threonine metabolism; Cysteine and methionine metabolism; Valine, leucine and isoleucine degradation; beta-Alanine metabolism; Pyruvate metabolism; C5-Branched dibasic acid metabolism; Pantothenate and CoA biosynthesis
